Propanoate metabolism in Homo sapiens
Subsystem of Naive_SpecificModel_matlab (HelikarLab/COMO), a genome-scale metabolic model of Homo sapiens. It holds 13 reactions and 43 genes.

reaction | equation | compartment | EC | gene rule | PMID
2HBO: 2 HydroxybutyrateNAD oxidoreductase | 2-Hydroxybutyrate + Nicotinamide Adenine Dinucleotide ⇌ 2-Oxobutanoate + Proton + Nicotinamide Adenine Dinucleotide - Reduced | cytoplasm | 1.1.1.27 | LDHAL6B or LDHC or UEVLD or ((LDHB) and (LDHA)) or LDHA or LDHAL6A or LDHB | -
2M3HVACc: Formation of 2-Methyl-3-Hydroxy-Valerate | 2-Methyl-3-Oxo-Valerate + Proton + Nicotinamide Adenine Dinucleotide - Reduced ⇌ 2-Methyl-3-Hydroxy-Valerate + Nicotinamide Adenine Dinucleotide | cytoplasm | - | - | -
2M3OVACm: Formation of 2-Methyl-3-Oxo-Valerate | 2-Methyl-3-Oxo-Valeryl Coenzyme A + Water → 2-Methyl-3-Oxo-Valerate + Coenzyme A + Proton | mitochondrion | - | - | -
AACOAT: Acetoacetyl-CoA:acetate CoA-transferase | Acetoacetate + Adenosine Triphosphate + Coenzyme A → Acetoacetyl Coenzyme A + Adenosine Monophosphate + Diphosphate | cytoplasm | 6.2.1.16 | AACS | -
ACCOAL: Acetate-CoA ligase (ADP-forming) | Adenosine Triphosphate + Coenzyme A + Propionate → Adenosine Diphosphate + Orthophosphate + Propanoyl Coenzyme A | cytoplasm | 6.2.1.13 | ACSS2 | -
MCITS: 2-methylcitrate synthase | Water + Oxaloacetate + Propanoyl Coenzyme A → 2-Methylcitrate + Coenzyme A + Proton | cytoplasm | 2.3.3.5 | - | -
ACS2: Acetyl-CoA synthase (propionate) | Adenosine Triphosphate + Coenzyme A + Propionate → Adenosine Monophosphate + Propanoyl Coenzyme A + Diphosphate | cytoplasm | 6.2.1.16 | ACSS2 or AACS | -
ADCim: Acetoacetate decarboxylation (irreversible), mitochondrial | Acetoacetate + Proton → Acetone + Carbon Dioxide | mitochondrion | 4.1.1.4 | - | -
HMR_9803: 3-Oxopropionyl Coenzyme A:NAD+ Oxidoreductase | 2 Proton + Malonyl Coenzyme A + Nicotinamide Adenine Dinucleotide Phosphate - Reduced ⇌ 3-Oxopropionyl Coenzyme A + Water + Nicotinamide Adenine Dinucleotide Phosphate | mitochondrion | 1.14.14.1 | - | -
HMR_9804: HMR 9804 | 3-Hydroxypropanoyl Coenzyme A + Nicotinamide Adenine Dinucleotide Phosphate ⇌ 3-Oxopropionyl Coenzyme A + Proton + Nicotinamide Adenine Dinucleotide Phosphate - Reduced | mitochondrion | 1.1.1.- | HSD17B14 or HSD3B7 or DHRS2 or HTATIP2 or HSD17B8 or RDH10 or MDH1B or RDH12 or CBR4 or CTBP1 or RDH13 or BDH2 or HSD11B1L or SDR9C7 or SDR16C5 or HSD11B2 or SDR42E2 or SDR42E1 or WWOX or AKR1C1 or AKR1C8 or ADH5 or AKR1B10 or HSD17B11 or AKR1C4 or AKR1B15 or RDH14 | -
PPCOAOm: Propanoyl-CoA:(acceptor) 2,3-oxidoreductase | Flavin Adenine Dinucleotide Oxidized + Propanoyl Coenzyme A → Flavin Adenine Dinucleotide Reduced + 2 Proton + acryloyl-CoA(4-) | mitochondrion | 1.3.99.3 | (21497) or (21597) or (30211) or (ACTN1) or (ACTN3) or (ACVR1) or (ACVR1B) | -
r0365: 3-hydroxypropanoate:NAD+ oxidoreductase beta-Alanine metabolism / Propanoate metabolism EC:1.1.1.59 | 3-Hydroxypropionate + Nicotinamide Adenine Dinucleotide → Proton + 3-Oxopropanoate + Nicotinamide Adenine Dinucleotide - Reduced | mitochondrion | 1.1.1.59 | - | -
MMSAD3m: Methylmalonate-semialdehyde dehydrogenase (acylating) | Coenzyme A + 3-Oxopropanoate + Nicotinamide Adenine Dinucleotide → Acetyl Coenzyme A + Carbon Dioxide + Nicotinamide Adenine Dinucleotide - Reduced | mitochondrion | 1.2.1.27 | ALDH6A1 | -

Genes: LDHAL6B, LDHC, UEVLD, LDHB, LDHA, LDHAL6A, AACS, ACSS2, HSD17B14, HSD3B7, DHRS2, HTATIP2, HSD17B8, RDH10, MDH1B, RDH12, CBR4, CTBP1, RDH13, BDH2, HSD11B1L, SDR9C7, SDR16C5, HSD11B2, SDR42E2, SDR42E1, WWOX, AKR1C1, AKR1C8, ADH5, AKR1B10, HSD17B11, AKR1C4, AKR1B15, RDH14, ALDH6A1, 21497, 21597, 30211, ACTN1, ACTN3, ACVR1, ACVR1B